749219.3 (emmamglass/PATHGENN): Cysteine and methionine metabolism
Organism: Moraxella catarrhalis RH4
17 reactions and 22 genes.
The model file names no subsystems; reactions are grouped by the subsystem or pathway that their identifiers have in BiGG, VMH, KEGG or MetaCyc, so a group may be only a fragment of its pathway.
Gene identifiers with a prefix, such as mct:MCR_1041, appear to be sequence matches in KEGG and can belong to other species.

reaction | equation | compartment | EC | gene rule | PMID
rxn00426_c: L-Serine hydro-lyase (deaminating) | L-Serine <-> Dehydroalanine + H2O | cytosol | 4.3.1.17 | mct:MCR_1041 | -
rxn01735_c: L-Cystine L-Cysteine-Lyase (Deaminating) | L-Cystine + H2O <-> Thiocysteine + NH3 + Pyruvate | cytosol | 4.4.1.1, 4.4.1.8 | mct:MCR_0048 | -
rxn30634_c: Beta-cystathionase | (2R)-2-azaniumyl-4-{[(2R)-2-azaniumyl-2-carboxylatoethyl]sulfanyl}butanoate + H2O -> Homocysteine + NH3 + Pyruvate | cytosol | 4.4.1.8 | mct:MCR_0048 | -
rxn35284_c: 5-Methyltetrahydropteroyltriglutamate---Homocysteine S-Methyltransferase | 5-Methyltetrahydropteroyltri-L-glutamate + Homocysteine -> Tetrahydropteroyltri-L-glutamate + L-Methionine | cytosol | 2.1.1.14 | mct:MCR_1467 | -
rxn28979_c: Methionine Adenosyltransferase | H2O + ATP + L-Methionine -> Phosphate + PPi + S-Adenosyl-L-methionine + H+ | cytosol | 2.5.1.6 | mct:MCR_0654 | -
rxn35283_c: DNA (cytosine-5-)-methyltransferase | S-Adenosyl-L-methionine + DNA cytosine <-> S-Adenosyl-homocysteine + H+ + DNA 5-methylcytosine | cytosol | 2.1.1.37 | mct:MCR_1795 or sgq:SGLAD_v1c04160 or pdag:4362423_00416 or mct:MCR_1876 or echg:FY206_05140 or moi:MOVS_03385 or ank:AnaeK_3948 or ngk:NGK_2479 | -
rxn33400_c: ADENOSYLHOMOCYSTEINASE-RXN | H2O + S-Adenosyl-homocysteine <-> Homocysteine + Adenosine | cytosol | 3.3.1.1 | mct:MCR_0687 | -
rxn32249_c: 2-keto-4-methylthiobutyrate transamination | 4-methylthio 2-oxobutyrate + L-Glutamate <-> 2-Oxoglutarate + L-Methionine | cytosol | 2.6.1.5, 2.6.1.57 | mct:MCR_1818 | -
rxn33981_c: Homoserine O-Succinyltransferase | Succinyl-CoA + L-Homoserine -> O-Succinyl-L-homoserine + CoA | cytosol | 2.3.1.46 | teq:TEQUI_0452 or mct:MCR_0496 | -
rxn01303_c: Acetyl-CoA:L-homoserine O-acetyltransferase | Acetyl-CoA + L-Homoserine -> O-Acetyl-L-homoserine + CoA | cytosol | 2.3.1.31 | teq:TEQUI_0452 or mct:MCR_0496 | -
rxn27109_c: Serine Acetyltransferase | Acetyl-CoA + L-Serine <-> CoA + O-Acetyl-L-serine | cytosol | 2.3.1.30 | mct:MCR_1180 | -
rxn02246_c: O3-Acetyl-L-serine acetate-lyase (adding hydrogen sulfide) | H2S2O3 + O-Acetyl-L-serine <-> Acetate + S-sulfocysteine + H+ | cytosol | 2.5.1.47, 2.5.1.48 | mct:MCR_0154 | -
rxn32343_c: Cysteine Synthase | H2S + O-Acetyl-L-serine -> Acetate + L-Cysteine | cytosol | 2.5.1.47, 2.5.1.65 | pfla:Pflav_073950 or mct:MCR_1839 | -
rxn33352_c: L-Cysteine Hydrogen-Sulfide-Lyase (Deaminating; Pyruvate-Forming) | H2O + L-Cysteine -> NH3 + Pyruvate + H+ + H2S | cytosol | 4.1.99.1, 4.4.1.1, 4.4.1.28 | mct:MCR_0048 | -
rxn04934_c: (R)-2-hydroxyacid:NAD+ oxidoreductase | (2R)-3-Sulfolactate + NAD <-> 3-Sulfopyruvate + NADH + H+ | cytosol | 1.1.1.272, 1.1.1.337 | mct:MCR_1446 | -
rxn28988_c: Putrescine Aminopropyltransferase | Putrescine + S-Adenosylmethioninamine <-> 5-Methylthioadenosine + Spermidine + H+ | cytosol | 2.5.1.16 | ppun:PP4_30960 | -
rxn34576_c: S-Adenosylmethioninamine:Spermidine 3-Aminopropyltransferase | Spermine + H+ + 5-Methylthioadenosine <-> Spermidine + S-Adenosylmethioninamine | cytosol | 2.5.1.16, 2.5.1.22 | ppun:PP4_30960 | -

Genes: mct:MCR_1795, sgq:SGLAD_v1c04160, pdag:4362423_00416, mct:MCR_1876, echg:FY206_05140, moi:MOVS_03385, ank:AnaeK_3948, ngk:NGK_2479, mct:MCR_0154, ppun:PP4_30960, pfla:Pflav_073950, mct:MCR_1839, mct:MCR_0654, mct:MCR_1041, mct:MCR_0048, teq:TEQUI_0452, mct:MCR_0496, mct:MCR_1467, mct:MCR_1818, mct:MCR_1180, mct:MCR_0687, mct:MCR_1446